One subsystem of Path2Models BMID000000141796, a genome-scale metabolic model of Desulfococcus oleovorans (strain DSM 6200 / Hxd3): 85 reactions and 94 genes.
The model assigns no subsystems; reactions are grouped by the KEGG pathway of their KEGG reaction, so a group may be only a fragment of its pathway. Arrows are two-way because the pipeline did not curate directions.

reaction | equation | compartment | EC | gene rule | PMID
ATP:pyruvate 2-O-phosphotransferase | pyruvate + ATP <=> H(+) + ADP + phosphoenolpyruvate | intracellular | 2.7.1.40 | Dole_2125 or Dole_2625 or Dole_1355 or Dole_2393 or MetaCyc_GHF3_2154_MONOMER | -
GTP:pyruvate 2-O-phosphotransferase | H(+) + pyruvate + GTP <=> H(+) + GDP(2-) + phosphoenolpyruvate | intracellular | 2.7.1.40 | Dole_2125 or Dole_2625 | -
IMP:L-aspartate ligase (GDP-forming) | H(+) + IMP(2-) + L-aspartate(1-) + GTP <=> 2 H(+) + GDP(2-) + N(6)-(1,2-dicarboxylatoethyl)-AMP(4-) + phosphate | intracellular | 6.3.4.4 | Dole_2029 or MetaCyc_GHF3_2056_MONOMER | -
N6-(1,2-dicarboxyethyl)AMP AMP-lyase (fumarate-forming) | AMP + fumarate(2-) <=> N(6)-(1,2-dicarboxylatoethyl)-AMP(4-) | intracellular | 4.3.2.2 | Dole_1854 or MetaCyc_GHF3_1880_MONOMER | -
ATP:GMP phosphotransferase | H(+) + GMP(3-) + ATP <=> GDP(2-) + ADP | intracellular | 2.7.4.8 | Dole_1910 or MetaCyc_GHF3_1936_MONOMER | -
polyribonucleotide:phosphate guanylyltransferase | A 3'-phosphopolynucleotide + phosphate <=> GDP(2-) + A 3'-phosphopolynucleotide | intracellular | 2.7.7.8 | Dole_3029 | -
polyribonucleotide:phosphate adenylyltransferase | A 3'-phosphopolynucleotide + phosphate <=> A 3'-phosphopolynucleotide + ADP | intracellular | 2.7.7.8 | Dole_3029 | -
ATP:polynucleotide adenylyltransferase | ATP + A 3'-phosphopolynucleotide <=> diphosphate(3-) + A 3'-phosphopolynucleotide | intracellular | 2.7.7.19, 2.7.7.48, 2.7.7.6 | Dole_0702 or Dole_0703 or Dole_0733 or Dole_2222 | -
GTP:RNA guanylyltransferase (DNA-directed) | A 3'-phosphopolynucleotide + GTP <=> diphosphate(3-) + A 3'-phosphopolynucleotide | intracellular | 2.7.7.48, 2.7.7.6 | Dole_0702 or Dole_0703 or Dole_0733 or Dole_2222 | -
5-phosphoribosylamine:diphosphate phospho-alpha-D-ribosyltransferase (glutamate-amidating) | H2O + L-glutamine zwitterion + 5-phosphoribosyl diphosphate <=> diphosphate(3-) + 5-phosphonato-D-ribosylaminium(1-) + L-glutamate | intracellular | 2.4.2.14 | Dole_0122 or Dole_2113 or MetaCyc_GHF3_123_MONOMER or MetaCyc_GHF3_2142_MONOMER | -
Xanthosine-5'-phosphate:L-glutamine amido-ligase (AMP-forming) | H2O + 5'-xanthylate(2-) + ATP + L-glutamine zwitterion <=> 2 H(+) + diphosphate(3-) + GMP(3-) + AMP + L-glutamate | intracellular | 6.3.4.1, 6.3.5.2 | Dole_0966 or Dole_2680 or MetaCyc_GHF3_987_MONOMER | -
5'-Phosphoribosylformylglycinamide:L-glutamine amido-ligase (ADP-forming) | H2O + ATP + L-glutamine zwitterion + N(2)-formyl-N(1)-(5-phospho-D-ribosyl)glycinamide(2-) <=> H(+) + 2-(Formamido)-N1-(5-prime-phosphoribosyl)acetamidine + ADP + L-glutamate + phosphate | intracellular | 6.3.5.3 | Dole_0482 or Dole_0483 or MetaCyc_GHF3_489_MONOMER or MetaCyc_GHF3_490_MONOMER | -
2-(Formamido)-N1-(5-phosphoribosyl)acetamidine cyclo-ligase (ADP-forming) | H(+) + ATP + 2-(Formamido)-N1-(5-prime-phosphoribosyl)acetamidine <=> H(+) + 5-amino-1-(5-phosphonato-D-ribosyl)imidazol-3-ium + ADP + phosphate | intracellular | 6.3.3.1 | Dole_0293 or MetaCyc_GHF3_298_MONOMER | -
1-(5-phospho-D-ribosyl)-5-amino-4-imidazolecarboxylate carboxy-lyase | 2 H(+) + 5-amino-1-(5-phosphonato-D-ribosyl)imidazole-4-carboxylate <=> CO(2) + 5-amino-1-(5-phosphonato-D-ribosyl)imidazol-3-ium | intracellular | 4.1.1.21 | MetaCyc_GHF3_2375_MONOMER or MetaCyc_GHF3_2381_MONOMER or MetaCyc_GHF3_1449_MONOMER | -
5-amino-1-(5-phospho-D-ribosyl)imidazole:carbon-dioxide ligase (ADP-forming) | 2 H(+) + 5-carboxylatoamino-1-(5-O-phosphonato-D-ribosyl)imidazole(3-) + ADP + phosphate <=> ATP + 5-amino-1-(5-phosphonato-D-ribosyl)imidazol-3-ium + bicarbonate | intracellular | 6.3.4.18 | - | -
ATP:carbamate phosphotransferase | 2 H(+) + carbamoyl phosphate(2-) + ADP <=> CO(2) + NH4(+) + ATP | intracellular | 2.7.2.2 | - | -
Xanthosine-5'-phosphate:ammonia ligase (AMP-forming) | 2 H(+) + diphosphate(3-) + GMP(3-) + AMP <=> NH4(+) + 5'-xanthylate(2-) + ATP | intracellular | 6.3.4.1, 6.3.5.2 | Dole_0966 or Dole_2680 or MetaCyc_GHF3_987_MONOMER | -
Adenosine aminohydrolase | H(+) + H2O + adenosine <=> NH4(+) + inosine | intracellular | 3.5.4.4 | MetaCyc_GHF3_92_MONOMER | -
Inosine 5'-monophosphate phosphohydrolase | inosine + phosphate <=> IMP(2-) + H2O | intracellular | 3.1.3.1, 3.1.3.31, 3.1.3.5 | Dole_1163 or MetaCyc_GHF3_1183_MONOMER | -
IMP:NAD+ oxidoreductase | H(+) + NADH(2-) + 5'-xanthylate(2-) <=> IMP(2-) + H2O + NAD(+) | intracellular | 1.1.1.205 | Dole_1886 or MetaCyc_GHF3_1912_MONOMER | -
IMP:diphosphate phospho-D-ribosyltransferase | hypoxanthine + 5-phosphoribosyl diphosphate <=> diphosphate(3-) + IMP(2-) | intracellular | 2.4.2.8 | Dole_1423 or MetaCyc_GHF3_1444_MONOMER | -
Inosine 5'-triphosphate pyrophosphohydrolase | H2O + ITP(3-) <=> H(+) + diphosphate(3-) + IMP(2-) | intracellular | 3.6.1.-, 3.6.1.19, 3.6.1.8 | Dole_0374 | -
IMP 1,2-hydrolase (decyclizing) | IMP(2-) + H2O <=> 5-formamido-1-(5-phospho-D-ribosyl)imidazole-4-carboxamide(2-) | intracellular | 2.1.2.3, 3.5.4.10 | Dole_1516 or MetaCyc_GHF3_1539_MONOMER | -
10-Formyltetrahydrofolate:5'-phosphoribosyl-5-amino-4-imidazolecarboxamide formyltransferase | 10-formyltetrahydrofolate(2-) + 5-amino-1-(5-phospho-D-ribosyl)imidazole-4-carboxamide(2-) <=> 5-formamido-1-(5-phospho-D-ribosyl)imidazole-4-carboxamide(2-) + (6S)-5,6,7,8-tetrahydrofolate | intracellular | 2.1.2.3 | Dole_1516 or Dole_1645 or Dole_3059 or MetaCyc_GHF3_1538_MONOMER or MetaCyc_GHF3_1539_MONOMER | -
5-formaminoimidazole-4-carboxamide-1-beta-D-ribofuranosyl 5'-monophosphate synthetase | ATP + 5-amino-1-(5-phospho-D-ribosyl)imidazole-4-carboxamide(2-) + formate <=> 5-formamido-1-(5-phospho-D-ribosyl)imidazole-4-carboxamide(2-) + ADP + phosphate | intracellular | 6.3.4.- | Dole_1516 | -
10-Formyltetrahydrofolate:5'-phosphoribosylglycinamide formyltransferase | H(+) + N(2)-formyl-N(1)-(5-phospho-D-ribosyl)glycinamide(2-) + (6S)-5,6,7,8-tetrahydrofolate <=> 10-formyltetrahydrofolate(2-) + N(1)-(5-phospho-D-ribosyl)glycinamide(1-) | intracellular | 2.1.2.2 | Dole_1645 or Dole_1516 or Dole_3059 or MetaCyc_GHF3_1668_MONOMER | -
5-Phospho-D-ribosylamine:glycine ligase (ADP-forming) | H(+) + N(1)-(5-phospho-D-ribosyl)glycinamide(1-) + ADP + phosphate <=> glycine + ATP + 5-phosphonato-D-ribosylaminium(1-) | intracellular | 6.3.4.13 | Dole_1427 or MetaCyc_GHF3_1449_MONOMER | -
5'-Inosinate phosphoribohydrolase | hypoxanthine + D-ribose 5-phosphate <=> IMP(2-) + H2O | intracellular | 3.2.2.12 | Dole_1423 | -
ATP diphosphate-lyase (cyclizing; 3',5'-cyclic-AMP-forming) | ATP <=> diphosphate(3-) + 3',5'-cyclic AMP(1-) | intracellular | 4.6.1.1 | Dole_0034 or Dole_2312 or MetaCyc_GHF3_2346_MONOMER or MetaCyc_GHF3_2612_MONOMER | -
Deoxyadenosine 5'-triphosphate:DNA deoxynucleotidyltransferase (DNA-directed) | diphosphate(3-) + DNA <=> dATP + DNA | intracellular | 2.7.7.7 | Dole_0094 or Dole_0261 or Dole_0542 or Dole_1188 or Dole_1885 or Dole_2573 or Dole_3206 | -
2'-Deoxyadenosine 5'-triphosphate:oxydized-thioredoxin 2'-oxidoreductase | thioredoxin + ATP <=> thioredoxin disulfide + H2O + dATP | intracellular | 1.17.4.2 | Dole_2570 | -
ATP:dADP phosphotransferase | ATP + dADP <=> dATP + ADP | intracellular | 2.7.4.6 | Dole_2625 or Dole_2125 or MetaCyc_GHF3_2662_MONOMER | -
dATP:pyruvate 2-O-phosphotransferase | pyruvate + dATP <=> H(+) + dADP + phosphoenolpyruvate | intracellular | 2.7.1.40 | Dole_2125 or Dole_2625 | -
ATP:dAMP phosphotransferase | dADP + ADP <=> ATP + dAMP | intracellular | 2.7.4.11, 2.7.4.3 | Dole_0469 | -
2'-Deoxyadenosine 5'-monophosphate phosphohydrolase | H2O + dAMP <=> 2'-deoxyadenosine + phosphate | intracellular | 3.1.3.5 | Dole_1163 | -
ATP:deoxyadenosine 5'-phosphotransferase | H(+) + dAMP + ADP <=> ATP + 2'-deoxyadenosine | intracellular | 2.7.1.74, 2.7.1.76 | Dole_1163 | -
Deoxyadenosine:orthophosphate ribosyltransferase | adenine + 2-deoxy-alpha-D-ribose 1-phosphate(2-) <=> 2'-deoxyadenosine + phosphate | intracellular | 2.4.2.1, 2.4.2.4 | - | -
Deoxyadenosine aminohydrolase | H(+) + H2O + 2'-deoxyadenosine <=> NH4(+) + 2'-deoxyinosine | intracellular | 3.5.4.17, 3.5.4.4 | MetaCyc_GHF3_92_MONOMER | -
Deoxyinosine:orthophosphate ribosyltransferase | hypoxanthine + 2-deoxy-alpha-D-ribose 1-phosphate(2-) <=> phosphate + 2'-deoxyinosine | intracellular | 2.4.2.1, 2.4.2.4 | - | -
2'-Deoxyadenosine 5'-diphosphate:oxidized-thioredoxin 2'-oxidoreductase | thioredoxin + ADP <=> thioredoxin disulfide + H2O + dADP | intracellular | 1.17.4.1 | - | -
2'-Deoxyguanosine 5'-triphosphate:oxydized-thioredoxin 2'-oxidoreductase | thioredoxin + GTP <=> thioredoxin disulfide + H2O + dGTP(3-) | intracellular | 1.17.4.2 | Dole_2570 | -
ATP:dGDP phosphotransferase | H(+) + ATP + dGDP <=> dGTP(3-) + ADP | intracellular | 2.7.4.6 | Dole_2625 or Dole_2125 or MetaCyc_GHF3_2662_MONOMER | -
Deoxyguanosine 5'-triphosphate:DNA deoxynucleotidyltransferase (DNA-directed) | diphosphate(3-) + DNA <=> dGTP(3-) + DNA | intracellular | 2.7.7.7 | Dole_0094 or Dole_0261 or Dole_0542 or Dole_1188 or Dole_1885 or Dole_2573 or Dole_3206 | -
dGTP triphosphohydrolase | H2O + dGTP(3-) <=> H(+) + triphosphate(4-) + 2'-deoxyguanosine | intracellular | 3.1.5.1 | Dole_0439 or Dole_1124 | -
2'-Deoxyguanosine 5'-monophosphate phosphohydrolase | H2O + dGMP(2-) <=> 2'-deoxyguanosine + phosphate | intracellular | 3.1.3.2, 3.1.3.31, 3.1.3.5, 3.1.3.6, 3.6.1.11 | Dole_1163 | -
ATP:deoxyguanosine 5'-phosphotransferase | H(+) + dGMP(2-) + ADP <=> ATP + 2'-deoxyguanosine | intracellular | 2.7.1.113, 2.7.1.74 | Dole_1163 | -
Deoxyguanosine:orthophosphate ribosyltransferase | guanine + 2-deoxy-alpha-D-ribose 1-phosphate(2-) <=> 2'-deoxyguanosine + phosphate | intracellular | 2.4.2.1, 2.4.2.4 | - | -
2'-Deoxyguanosine 5'-triphosphate diphosphohydrolase | H2O + dGTP(3-) <=> H(+) + diphosphate(3-) + dGMP(2-) | intracellular | 3.5.4.25, 3.6.1.-, 3.6.1.19, 3.6.1.23, 3.6.1.55, 3.6.1.56 | Dole_0374 | -
ATP:dGMP phosphotransferase | dGDP + ADP <=> ATP + dGMP(2-) | intracellular | 2.7.4.12, 2.7.4.8 | Dole_1910 | -
AMP:diphosphate phospho-D-ribosyltransferase | adenine + 5-phosphoribosyl diphosphate <=> diphosphate(3-) + AMP | intracellular | 2.4.2.7, 2.4.2.8 | Dole_2619 or MetaCyc_GHF3_2656_MONOMER | -
XMP:pyrophosphate phosphoribosyltransferase | 9H-xanthine + 5-phosphoribosyl diphosphate <=> diphosphate(3-) + 5'-xanthylate(2-) | intracellular | 2.4.2.22, 2.4.2.8 | Dole_1423 | -
GMP:diphosphate 5-phospho-alpha-D-ribosyltransferase | guanine + 5-phosphoribosyl diphosphate <=> diphosphate(3-) + GMP(3-) | intracellular | 2.4.2.22, 2.4.2.7, 2.4.2.8 | Dole_1423 or Dole_2619 or MetaCyc_GHF3_1444_MONOMER | -
Guanosine 5'-monophosphate phosphohydrolase | guanosine + phosphate <=> GMP(3-) + H2O | intracellular | 3.1.3.1, 3.1.3.2, 3.1.3.25, 3.1.3.31, 3.1.3.5, 3.1.3.6, 3.6.1.11 | Dole_1163 or MetaCyc_GHF3_1183_MONOMER | -
GTP diphosphohydrolase (diphosphate-forming) | H2O + GTP <=> H(+) + diphosphate(3-) + GMP(3-) | intracellular | 3.5.4.25, 3.6.1.19, 3.6.1.55, 3.6.1.8, 3.6.1.9 | Dole_0374 | -
ATP:sulfate adenylyltransferase | H(+) + ATP + sulfate <=> diphosphate(3-) + adenosine 5'-phosphosulfate | intracellular | 2.7.7.4 | Dole_1002 or Dole_1013 or MetaCyc_GHF3_1023_MONOMER or MetaCyc_GHF3_1034_MONOMER | -
ATP:adenylylsulfate 3'-phosphotransferase | H(+) + 3'-phosphoadenosine-5'-phosphosulfate + ADP <=> adenosine 5'-phosphosulfate + ATP | intracellular | 2.7.1.25 | Dole_1363 or Dole_2032 or MetaCyc_GHF3_1383_MONOMER | -
XTP pyrophosphohydrolase | H(+) + diphosphate(3-) + 5'-xanthylate(2-) <=> XTP(3-) + H2O | intracellular | 3.6.1.-, 3.6.1.19 | Dole_0374 | -
2'-Deoxyinosine-5'-triphosphate pyrophosphohydrolase | dITP + H2O <=> H(+) + diphosphate(3-) + dIMP | intracellular | 3.6.1.-, 3.6.1.19 | Dole_0374 | -
GTP diphosphate-lyase (cyclizing; 3',5'-cyclic-GMP-forming) | diphosphate(3-) + 3',5'-cyclic GMP(1-) <=> GTP | intracellular | 4.6.1.1, 4.6.1.2 | Dole_0034 or Dole_2312 or MetaCyc_GHF3_34_MONOMER or MetaCyc_GHF3_2612_MONOMER | -
1-(5'-Phosphoribosyl)-5-amino-4-imidazolecarboxamide:pyrophosphate phosphoribosyltransferase | 5-phosphoribosyl diphosphate + 5-amino-4-imidazolecarboxyamide <=> diphosphate(3-) + 5-amino-1-(5-phospho-D-ribosyl)imidazole-4-carboxamide(2-) | intracellular | 2.4.2.7 | Dole_2619 | -
1-(5'-Phosphoribosyl)-5-amino-4-(N-succinocarboxamide)-imidazole AMP-lyase | (2S)-2-[5-amino-1-(5-O-phosphonato-beta-D-ribosyl)imidazole-4-carboxamido]succinate <=> 5-amino-1-(5-phospho-D-ribosyl)imidazole-4-carboxamide(2-) + fumarate(2-) | intracellular | 4.3.2.2 | Dole_1854 or MetaCyc_GHF3_1880_MONOMER | -
guanosine-3',5'-bis(diphosphate) 3'-diphosphohydrolase | H(+) + guanosine 3',5'-bis(diphosphate) + H2O <=> diphosphate(3-) + GDP(2-) | intracellular | 3.1.7.2 | MetaCyc_GHF3_2086_MONOMER | -
ATP:GDP phosphotransferase | H(+) + GTP + ADP <=> ATP + GDP(2-) | intracellular | 2.7.4.6, 2.7.4.8 | Dole_2625 or Dole_2125 | -
GTP phosphohydrolase | H(+) + H2O + GTP <=> H(+) + GDP(2-) + phosphate | intracellular | 3.6.1.15, 3.6.1.3, 3.6.1.5, 3.6.5.-, 3.6.5.1, 3.6.5.2, 3.6.5.3, 3.6.5.4, 3.6.5.5, 3.6.5.6, 3.6.5.n1 | MetaCyc_GHF3_259_MONOMER or MetaCyc_GHF3_379_MONOMER or MetaCyc_GHF3_2843_MONOMER | -
2'-Deoxyguanosine 5'-diphosphate:oxidized-thioredoxin 2'-oxidoreductase | thioredoxin + GDP(2-) <=> thioredoxin disulfide + H2O + dGDP | intracellular | 1.17.4.1 | - | -
dGTP:pyruvate 2-O-phosphotransferase | pyruvate + dGTP(3-) <=> H(+) + dGDP + phosphoenolpyruvate | intracellular | 2.7.1.40 | Dole_2125 or Dole_2625 | -
Xanthosine 5'-phosphate phosphohydrolase | H2O + 5'-xanthylate(2-) <=> xanthosine + phosphate | intracellular | 3.1.3.5 | Dole_1163 or MetaCyc_GHF3_1183_MONOMER | -
hypoxanthine:NAD+ oxidoreductase | H2O + hypoxanthine + NAD(+) <=> H(+) + NADH(2-) + 9H-xanthine | intracellular | 1.1.1.204, 1.17.1.4 | - | -
inosine:phosphate alpha-D-ribosyltransferase | hypoxanthine + alpha-D-ribose 1-phosphate(2-) <=> inosine + phosphate | intracellular | 2.4.2.1, 2.4.2.15, 2.4.2.44 | - | -
ATP:D-ribose-5-phosphate diphosphotransferase | H(+) + AMP + 5-phosphoribosyl diphosphate <=> ATP + D-ribose 5-phosphate | intracellular | 2.7.6.1 | Dole_2817 or MetaCyc_GHF3_2861_MONOMER | -
D-Ribose 1,5-phosphomutase | alpha-D-ribose 1-phosphate(2-) <=> D-ribose 5-phosphate | intracellular | 5.4.2.2, 5.4.2.7 | Dole_1175 | -
ADP-ribose ribophosphohydrolase | H2O + ADP-D-ribose <=> 2 H(+) + AMP + D-ribose 5-phosphate | intracellular | 3.6.1.-, 3.6.1.13, 3.6.1.21, 3.6.1.53 | Dole_1905 | -
1-(5-Phosphoribosyl)-5-amino-4-carboxyimidazole:L-aspartate ligase (ADP-forming) | H(+) + (2S)-2-[5-amino-1-(5-O-phosphonato-beta-D-ribosyl)imidazole-4-carboxamido]succinate + ADP + phosphate <=> ATP + L-aspartate(1-) + 5-amino-1-(5-phosphonato-D-ribosyl)imidazole-4-carboxylate | intracellular | 6.3.2.6 | Dole_2369 or MetaCyc_GHF3_2403_MONOMER | -
5-carboxyamino-1-(5-phospho-D-ribosyl)imidazole carboxymutase | 5-amino-1-(5-phosphonato-D-ribosyl)imidazole-4-carboxylate <=> 5-carboxylatoamino-1-(5-O-phosphonato-D-ribosyl)imidazole(3-) | intracellular | 5.4.99.18 | MetaCyc_GHF3_1449_MONOMER | -
ATP:ADP phosphatransferase | ATP + ADP <=> ATP + ADP | intracellular | 2.4.2.12, 2.7.4.6, 3.6.4.10 | Dole_2625 or Dole_2125 | -
ATP:AMP phosphotransferase | AMP + ATP <=> 2 ADP | intracellular | 2.7.4.3 | Dole_0469 or MetaCyc_GHF3_476_MONOMER | -
ATP:IDP phosphotransferase | H(+) + ATP + IDP <=> ITP(3-) + ADP | intracellular | 2.7.4.6 | Dole_2625 | -
ATP:dIDP phosphotransferase | dIDP + ATP <=> dITP + ADP | intracellular | 2.7.4.6 | Dole_2625 | -
ATP:adenosine 5'-phosphotransferase | H(+) + AMP + ADP <=> adenosine + ATP | intracellular | 2.7.1.20, 2.7.1.74 | Dole_1163 | -
Adenosine 5'-monophosphate phosphohydrolase | adenosine + phosphate <=> AMP + H2O | intracellular | 3.1.3.1, 3.1.3.2, 3.1.3.31, 3.1.3.5, 3.1.3.6, 3.6.1.11, 3.6.1.5, 3.6.1.9 | Dole_1163 or MetaCyc_GHF3_1183_MONOMER | -
Adenosine:phosphate alpha-D-ribosyltransferase | adenosine + phosphate <=> adenine + alpha-D-ribose 1-phosphate(2-) | intracellular | 2.4.2.1, 2.4.2.28 | - | -
guanosine:phosphate alpha-D-ribosyltransferase | guanine + alpha-D-ribose 1-phosphate(2-) <=> guanosine + phosphate | intracellular | 2.4.2.1, 2.4.2.15 | - | -
guanosine 3'-diphosphate 5'-triphosphate 5'-phosphohydrolase | 2 H(+) + guanosine 3',5'-bis(diphosphate) + phosphate <=> H(+) + guanosine 3'-diphosphate 5'-triphosphate + H2O | intracellular | 3.6.1.11, 3.6.1.40 | - | -
ATP:GTP 3'-diphosphotransferase | H(+) + AMP + guanosine 3'-diphosphate 5'-triphosphate <=> ATP + GTP | intracellular | 2.7.6.5 | Dole_2057 or MetaCyc_GHF3_2086_MONOMER | -
ATP phosphohydrolase | H2O + ATP <=> H(+) + ADP + phosphate | intracellular | 3.6.3.6 | MetaCyc_GHF3_379_MONOMER or MetaCyc_GHF3_850_MONOMER or MetaCyc_GHF3_1246_MONOMER or MetaCyc_GHF3_1755_MONOMER or MetaCyc_GHF3_1867_MONOMER or MetaCyc_GHF3_2721_MONOMER or MetaCyc_GHF3_2737_MONOMER or MetaCyc_GHF3_3018_MONOMER or MetaCyc_GHF3_3177_MONOMER or MetaCyc_GHF3_3180_MONOMER | -

Genes: Dole_2125, Dole_2625, Dole_1355, Dole_2393, MetaCyc_GHF3_2154_MONOMER, Dole_2817, MetaCyc_GHF3_2861_MONOMER, Dole_1175, Dole_0122, Dole_2113, MetaCyc_GHF3_123_MONOMER, MetaCyc_GHF3_2142_MONOMER, Dole_1427, MetaCyc_GHF3_1449_MONOMER, Dole_1645, Dole_1516, Dole_3059, MetaCyc_GHF3_1668_MONOMER, Dole_0293, MetaCyc_GHF3_298_MONOMER, MetaCyc_GHF3_1538_MONOMER, MetaCyc_GHF3_1539_MONOMER, Dole_1854, MetaCyc_GHF3_1880_MONOMER, Dole_2369, MetaCyc_GHF3_2403_MONOMER, Dole_3029, Dole_0034, Dole_2312, MetaCyc_GHF3_2346_MONOMER, MetaCyc_GHF3_2612_MONOMER, Dole_0702, Dole_0703, Dole_0733, Dole_2222, Dole_2570, Dole_0094, Dole_0261, Dole_0542, Dole_1188, Dole_1885, Dole_2573, Dole_3206, MetaCyc_GHF3_2662_MONOMER, Dole_0469, MetaCyc_GHF3_476_MONOMER, Dole_2029, MetaCyc_GHF3_2056_MONOMER, Dole_1163, MetaCyc_GHF3_1183_MONOMER, Dole_2619, MetaCyc_GHF3_2656_MONOMER, Dole_1886, MetaCyc_GHF3_1912_MONOMER, Dole_0966, Dole_2680, MetaCyc_GHF3_987_MONOMER, Dole_1423, MetaCyc_GHF3_1444_MONOMER, Dole_1910, MetaCyc_GHF3_1936_MONOMER, Dole_2057, MetaCyc_GHF3_2086_MONOMER, Dole_1002, Dole_1013, MetaCyc_GHF3_1023_MONOMER, MetaCyc_GHF3_1034_MONOMER, Dole_1363, Dole_2032, MetaCyc_GHF3_1383_MONOMER, Dole_0482, Dole_0483, MetaCyc_GHF3_489_MONOMER, MetaCyc_GHF3_490_MONOMER, Dole_0374, Dole_0439, Dole_1124, Dole_1905, MetaCyc_GHF3_34_MONOMER, MetaCyc_GHF3_2375_MONOMER, MetaCyc_GHF3_2381_MONOMER, MetaCyc_GHF3_259_MONOMER, MetaCyc_GHF3_379_MONOMER, MetaCyc_GHF3_2843_MONOMER, MetaCyc_GHF3_92_MONOMER, MetaCyc_GHF3_850_MONOMER, MetaCyc_GHF3_1246_MONOMER, MetaCyc_GHF3_1755_MONOMER, MetaCyc_GHF3_1867_MONOMER, MetaCyc_GHF3_2721_MONOMER, MetaCyc_GHF3_2737_MONOMER, MetaCyc_GHF3_3018_MONOMER, MetaCyc_GHF3_3177_MONOMER, MetaCyc_GHF3_3180_MONOMER

Subsystem: Purine metabolism